One subsystem of AGORA2 Enterococcus faecium VAN 476, a genome-scale metabolic model of Enterococcus faecium VAN 476, version 2.01: 25 reactions and 26 genes.

- ATP + 2-deoxy-D-ribose → 2-deoxy-D-ribose 5-phosphate(2-) + ADP + H+ in the cytosol. Deoxyribokinase (EC 2.7.1.15), encoded by WOY_RS06015 or WOY_RS10160.
- 2-deoxy-D-ribose 5-phosphate(2-) ⇌ Acetaldehyde + Glyceraldehyde 3-phosphate in the cytosol. 2-Deoxy-D-ribose-5-phosphate acetaldehyde-lyase (EC 4.1.2.4), encoded by WOY_RS04380.
- 2-Dehydro-3-deoxy-D-gluconate 6-phosphate ⇌ Glyceraldehyde 3-phosphate + Pyruvate in the cytosol. 2-dehydro-3-deoxy-D-gluconate-6-phosphate (EC 4.1.2.14), encoded by 1169278.3.2710_1.peg or 1169278.3.378_1.peg.
- Glyceraldehyde 3-phosphate + Sedoheptulose 7-phosphate ⇌ D-Erythrose 4-phosphate + D-Fructose 6-phosphate in the cytosol. Transaldolase (EC 2.2.1.2), encoded by 1169278.3.1431_41.peg.
- Sedoheptulose 1,7-bisphosphate ⇌ Dihydroxyacetone phosphate + D-Erythrose 4-phosphate in the cytosol. Sedoheptulose 1,7-bisphosphate D-glyceraldehyde-3-phosphate-lyase (EC 4.1.2.13), encoded by WOY_RS07010 or WOY_RS15495 or WOY_RS05605.
- D-Erythrose 4-phosphate + D-xylulose 5-phosphate(2-) ⇌ D-Fructose 6-phosphate + Glyceraldehyde 3-phosphate in the cytosol. Transketolase (EC 2.2.1.1), encoded by 1169278.3.1636_42.peg.
- alpha-D-Ribose 5-phosphate + D-xylulose 5-phosphate(2-) ⇌ Glyceraldehyde 3-phosphate + Sedoheptulose 7-phosphate in the cytosol. Transketolase (EC 2.2.1.1), encoded by 1169278.3.1636_42.peg.
- ATP + Sedoheptulose 7-phosphate → ADP + H+ + Sedoheptulose 1,7-bisphosphate in the cytosol. ATPSedoheptulose 7-phosphate 1-phosphotransferase (EC 2.7.1.11), encoded by WOY_RS14500.
- 2-Deoxy-D-ribose 1-phosphate ⇌ 2-deoxy-D-ribose 5-phosphate(2-) in the cytosol. 2-Deoxy-D-Ribose 1-Phosphate 1, 5-Phosphomutase Ec:5.4.2.7, encoded by WOY_RS04410.
- beta-D-glucose 6-phosphate + NADP+ ⇌ 6-phospho-D-glucono-1,5-lactone + H+ + NADPH in the cytosol. beta-D-Glucose-6-phosphateNADP+ 1-oxoreductase (EC 1.1.1.49), encoded by 1169278.3.2388_46.peg.
- 6-phospho-D-glucono-1,5-lactone + H2O → 6-Phospho-D-gluconate + H+ in the cytosol. 6-Phosphogluconolactonase (EC 3.1.1.31), encoded by 1169278.3.2120_32.peg.
- 6-Phospho-D-gluconate + NADP+ → CO2 + NADPH + D-ribulose 5-phosphate(2-) in the cytosol. Phosphogluconate Dehydrogenase (EC 1.1.1.351, 1.1.1.44), encoded by 1169278.3.1448_18.peg or 1169278.3.2268_18.peg.
- D-ribulose 5-phosphate(2-) ⇌ D-xylulose 5-phosphate(2-) in the cytosol. Ribulose 5-Phosphate 3-Epimerase (EC 5.1.3.1), encoded by WOY_RS03495.
- phosphate + D-xylulose 5-phosphate(2-) → Acetyl phosphate + Glyceraldehyde 3-phosphate + H2O in the cytosol. D-Xylulose 5-phosphate D-glyceraldehyde-3-phosphate-lyase (EC 4.1.2.22), encoded by WOY_RS09165.
- alpha-D-Ribose 5-phosphate ⇌ D-ribulose 5-phosphate(2-) in the cytosol. Ribose-5-Phosphate Isomerase (EC 5.3.1.6), encoded by 1169278.3.218_39.peg.
- D-Glucose 6-phosphate + NADP+ → 6-phospho-D-glucono-1,5-lactone + H+ + NADPH in the cytosol. glucose 6-phosphate dehydrogenase, encoded by 1169278.3.2388_46.peg.
- D-gluconate → 2-Dehydro-3-deoxy-D-gluconate + H2O in the cytosol. Gluconate dehydratase (EC 4.2.1.39), encoded by WOY_RS16595.
- ATP + D-gluconate → 6-Phospho-D-gluconate + ADP + H+ in the cytosol. gluconokinase (EC 2.7.1.12), encoded by WOY_RS03940.
- beta D-glucose + NAD+ ⇌ Gluconolactone + H+ + NADH in the cytosol. beta-D-Glucose:NAD+ 1-oxoreductase (EC 1.1.1.47), encoded by 1169278.3.1190_16.peg or 1169278.3.1474_16.peg.
- beta D-glucose + NADP+ ⇌ Gluconolactone + H+ + NADPH in the cytosol. beta-D-Glucose:NADP+ 1-oxoreductase (EC 1.1.1.47), encoded by 1169278.3.1190_16.peg or 1169278.3.1474_16.peg.
- alpha-D-Ribose 1-phosphate ⇌ alpha-D-Ribose 5-phosphate in the cytosol. Phosphopentomutase (EC 5.4.2.-, 5.4.2.2, 5.4.2.7), encoded by WOY_RS04410.
- ATP + alpha-D-Ribose 5-phosphate ⇌ AMP + H+ + 5-Phospho-alpha-D-ribose 1-diphosphate in the cytosol. Phosphoribosylpyrophosphate Synthetase (EC 2.7.6.1), encoded by WOY_RS06670 or WOY_RS03575.
- ATP + D-ribose → ADP + H+ + alpha-D-Ribose 5-phosphate in the cytosol. Ribokinase (EC 2.7.1.15), encoded by WOY_RS10160 or WOY_RS06015.
- ATP + D-ribulose → ADP + H+ + D-ribulose 5-phosphate(2-) in the cytosol. D-Ribulokinase (EC 2.7.1.47), encoded by WOY_RS13770.
- ATP + L-Ribulose → ADP + H+ + L-Ribulose 5-phosphate in the cytosol. L-ribulokinase (L-ribulose) (EC 2.7.1.16), encoded by WOY_RS13770.

Genes: WOY_RS06015, WOY_RS10160, WOY_RS04380, 1169278.3.2710_1.peg, 1169278.3.378_1.peg, WOY_RS07010, WOY_RS15495, WOY_RS05605, 1169278.3.2388_46.peg, WOY_RS16595, 1169278.3.1448_18.peg, 1169278.3.2268_18.peg, WOY_RS03940, 1169278.3.1190_16.peg, 1169278.3.1474_16.peg, WOY_RS14500, 1169278.3.2120_32.peg, WOY_RS04410, WOY_RS06670, WOY_RS03575, WOY_RS13770, WOY_RS03495, 1169278.3.218_39.peg, 1169278.3.1431_41.peg, 1169278.3.1636_42.peg, WOY_RS09165

Subsystem: Pentose phosphate pathway